Lactobacillus reuteri strain 114h (Tjmoutinho/Lactobacillus): Anthocyanin biosynthesis
Organism: Limosilactobacillus reuteri
6 reactions and 1 gene.
The model file names no subsystems; reactions are grouped by the subsystem or pathway that their identifiers have in BiGG, VMH, KEGG or MetaCyc, so a group may be only a fragment of its pathway.

1. hydroxycinnamoyl-CoA:anthocyanidin 3,5-diglucoside 5-O-glucoside-6'''-O-hydroxycinnamoyltransferase (rxn07670_c), EC 2.3.1.153
   4-Coumaroyl-CoA + Pelargonin <=> CoA + Pelargonidin 3-O-beta-D-glucoside 5-O-(6-coumaroyl-beta-D-glucoside)  (cytosol)
   Genes: 1598_._325_._peg_._423

2. hydroxycinnamoyl-CoA:anthocyanidin 3,5-diglucoside 5-O-glucoside-6'''-O-hydroxycinnamoyltransferase (rxn07721_c), EC 2.3.1.153
   Caffeoyl-CoA + Cyanin <=> CoA + Cyanidin 3-glucoside 5-caffeoylglucoside  (cytosol)
   Genes: 1598_._325_._peg_._423

3. hydroxycinnamoyl-CoA:anthocyanidin 3,5-diglucoside 5-O-glucoside-6'''-O-hydroxycinnamoyltransferase (rxn07734_c), EC 2.3.1.153
   Caffeoyl-CoA + Delphin <=> CoA + Delphinidin 3-glucoside 5-caffoyl-glucoside  (cytosol)
   Genes: 1598_._325_._peg_._423

4. hydroxycinnamoyl-CoA:anthocyanidin 3,5-diglucoside 5-O-glucoside-6'''-O-hydroxycinnamoyltransferase (rxn07673_c), EC 2.3.1.153
   4-Coumaroyl-CoA + Delphin <=> CoA + Delphinidin 3-O-beta-D-glucoside 5-O-(6-coumaroyl-beta-D-glucoside)  (cytosol)
   Genes: 1598_._325_._peg_._423

5. hydroxycinnamoyl-CoA:anthocyanidin 3,5-diglucoside 5-O-glucoside-6'''-O-hydroxycinnamoyltransferase (rxn07720_c), EC 2.3.1.153
   Caffeoyl-CoA + Pelargonin <=> CoA + Pelargonidin 3-glucoside 5-caffeoylglucoside  (cytosol)
   Genes: 1598_._325_._peg_._423

6. hydroxycinnamoyl-CoA:anthocyanidin 3,5-diglucoside 5-O-glucoside-6'''-O-hydroxycinnamoyltransferase (rxn07672_c), EC 2.3.1.153
   4-Coumaroyl-CoA + Cyanin <=> CoA + Cyanidin 3-O-beta-D-glucoside 5-O-(6-coumaroyl-beta-D-glucoside)  (cytosol)
   Genes: 1598_._325_._peg_._423